Model Exported from COBRA Toolbox (davinsaviro/21soilGEMs): Biosynthesis of ansamycins
Organism: an organism or community that the file does not name
3 reactions and 3 genes.

1. sedoheptulose-7-phosphate:D-glyceraldehyde-3-phosphate glycolaldehydetransferase; (R06590)
   D-Ribose 5-phosphate + Aminofructose 6-phosphate ⇌ Sedoheptulose 7-phosphate + Iminoerythrose 4-phosphate  (cytoplasm)
   Genes: Cau_ji_chr_2640
   Note: Included by getKEGGModelForOrganism (using HMMs)

2. phosphoenolpyruvate:imino-D-erythrose-4-phosphate C-(1-carboxyvinyl)transferase (phosphate hydrolysing, 2-carboxy-2-oxoethyl-forming) (R06591)
   H2O + Phosphoenolpyruvate + Iminoerythrose 4-phosphate ⇌ Orthophosphate + AminoDAHP  (cytoplasm)
   Genes: Cau_ji_chr_1319
   Note: Included by getKEGGModelForOrganism (using HMMs)

3. rxn04445 (R06592)
   AminoDAHP ⇌ Orthophosphate + AminoDHQ  (cytoplasm)
   Genes: Cau_ji_chr_3788
   Note: Included by getKEGGModelForOrganism (using HMMs)

Genes: Cau_ji_chr_2640, Cau_ji_chr_1319, Cau_ji_chr_3788